Methane metabolism in Pseudomonas aeruginosa NCGM2.S1
Subsystem of Path2Models BMID000000142717, a genome-scale metabolic model of Pseudomonas aeruginosa NCGM2.S1. It holds 26 reactions and 44 genes.
The model assigns no subsystems; reactions are grouped by the KEGG pathway of their KEGG reaction, so a group may be only a fragment of its pathway. Arrows are two-way because the pipeline did not curate directions.

1. D-fructose-1,6-bisphosphate D-glyceraldehyde-3-phosphate-lyase (glycerone-phosphate-forming) (MNXR2184_i), EC 4.1.2.13
   D-fructofuranose 1,6-bisphosphate(4-) <-> D-glyceraldehyde 3-phosphate + glycerone phosphate  (intracellular)
   Genes: NCGM2_5639

2. D-Fructose-1,6-bisphosphate 1-phosphohydrolase (MNXR39683_i), EC 3.1.3.11
   H2O + D-fructofuranose 1,6-bisphosphate(4-) <-> beta-D-fructofuranose 6-phosphate(2-) + phosphate  (intracellular)
   Genes: NCGM2_0400

3. ATP:D-fructose-6-phosphate 1-phosphotransferase (MNXR39694_i), EC 2.7.1.11
   H(+) + D-fructofuranose 1,6-bisphosphate(4-) + ADP <-> ATP + beta-D-fructofuranose 6-phosphate(2-)  (intracellular)
   Genes: NCGM2_0400

4. 3-Phosphoserine:2-oxoglutarate aminotransferase (MNXR32268_i), EC 2.6.1.52
   2-oxoglutarate + O-phospho-L-serine <-> 3-phospho-hydroxypyruvate + L-glutamate  (intracellular)
   Genes: NCGM2_4278

5. 3-Phospho-D-glycerate:NAD+ 2-oxidoreductase (MNXR4184_i), EC 1.1.1.95
   H(+) + NADH(2-) + 3-phospho-hydroxypyruvate <-> 3-phospho-D-glycerate + NAD(+)  (intracellular)
   Genes: NCGM2_0292

6. 2-Phospho-D-glycerate 2,3-phosphomutase (MNXR4195_i), EC 5.4.2.1, 5.4.2.4
   3-phospho-D-glycerate <-> 2-phospho-D-glycerate  (intracellular)
   Genes: NCGM2_0378

7. 2-phospho-D-glycerate hydro-lyase (phosphoenolpyruvate-forming) (MNXR1898_i), EC 4.2.1.11
   H2O + phosphoenolpyruvate <-> 2-phospho-D-glycerate  (intracellular)
   Genes: NCGM2_4766

8. D-Glycerate:NAD+ 2-oxidoreductase (MNXR2769_i), EC 1.1.1.26, 1.1.1.29, 1.1.1.79, 1.1.1.81
   H(+) + NADH(2-) + 3-hydroxypyruvate <-> D-glycerate + NAD(+)  (intracellular)
   Genes: NCGM2_2384

9. Formaldehyde:NAD+ oxidoreductase (MNXR651_i), EC 1.2.1.22, 1.2.1.24, 1.2.1.3, 1.2.1.32, 1.2.1.46, 1.5.1.12
   H2O + formaldehyde + NAD(+) <-> 2 H(+) + NADH(2-) + formate  (intracellular)
   Genes: NCGM2_6194

10. Formate:NAD+ oxidoreductase (MNXR2200_i), EC 1.2.1.2
   formate + NAD(+) <-> NADH(2-) + CO(2)  (intracellular)
   Genes: NCGM2_0719 or NCGM2_0720 or NCGM2_0721

11. phosphate:oxaloacetate carboxy-lyase (adding phosphate;phosphoenolpyruvate-forming) (MNXR4381_i), EC 4.1.1.31
   H(+) + oxaloacetate + phosphate <-> CO(2) + H2O + phosphoenolpyruvate  (intracellular)
   Genes: NCGM2_4818 or NCGM2_5952

12. pyruvate:ferredoxin 2-oxidoreductase (CoA-acetylating) (MNXR56605_i), EC 1.2.7.-, 1.2.7.1
   H(+) + CO(2) + reduced ferredoxin + acetyl-CoA(4-) <-> CoA + oxidized ferredoxin + pyruvate  (intracellular)
   Genes: NCGM2_0498 or NCGM2_0500 or NCGM2_0700 or NCGM2_2478 or NCGM2_3259 or NCGM2_4553 or NCGM2_4554 or NCGM2_4555 or NCGM2_5353 or NCGM2_5354 or NCGM2_5355

13. ATP:pyruvate,water phosphotransferase (MNXR4414_i), EC 2.7.9.2
   H2O + pyruvate + ATP <-> 2 H(+) + AMP + phosphoenolpyruvate + phosphate  (intracellular)
   Genes: NCGM2_2671 or NCGM2_1275 or NCGM2_2383

14. formate:NADP+ oxidoreductase (MNXR6148_i), EC 1.2.1.2, 1.2.1.43
   formate + NADP(+) <-> CO(2) + NADPH  (intracellular)
   Genes: NCGM2_0719 or NCGM2_0720 or NCGM2_0721

15. S-(hydroxymethyl)glutathione dehydrogenase (MNXR2062_i), EC 1.-.-.-, 1.1.1.284
   H(+) + NADH(2-) + S-formylglutathionate(1-) <-> S-(hydroxymethyl)glutathione(1-) + NAD(+)  (intracellular)
   Genes: NCGM2_4760

16. methanol:NAD+ oxidoreductase (MNXR640_i), EC 1.1.1.244
   H(+) + NADH(2-) + formaldehyde <-> methanol + NAD(+)  (intracellular)
   Genes: NCGM2_0978 or NCGM2_3129 or NCGM2_5481

17. Methanol:oxygen oxidereductase (MNXR10335_i), EC 1.1.3.13
   hydrogen peroxide + formaldehyde <-> methanol + dioxygen  (intracellular)
   Genes: NCGM2_0978 or NCGM2_3129 or NCGM2_5481

18. methanol:ferricytochrome-c oxidoreductase (MNXR14745_i), EC 1.1.2.7
   2 H(+) + 2 ferrocytochrome c + formaldehyde <-> methanol + 2 ferricytochrome c  (intracellular)
   Genes: NCGM2_0978 or NCGM2_3129 or NCGM2_5481

19. S-Formylglutathione hydrolase (MNXR4826_i), EC 3.1.2.12
   H2O + S-formylglutathionate(1-) <-> H(+) + formate + glutathione  (intracellular)
   Genes: NCGM2_4759

20. O-phospho-L-serine phosphohydrolase (MNXR4486_i), EC 3.1.3.2, 3.1.3.26, 3.1.3.3, 3.1.3.8
   H2O + O-phospho-L-serine <-> L-serine + phosphate  (intracellular)
   Genes: NCGM2_0559 or NCGM2_2657

21. 5,10-Methylenetetrahydrofolate:glycine hydroxymethyltransferase (MNXR2619_i), EC 2.1.2.1
   (6R)-5,10-methylenetetrahydrofolate + H2O + glycine <-> L-serine + (6S)-5,6,7,8-tetrahydrofolate  (intracellular)
   Genes: NCGM2_0990 or NCGM2_3450 or NCGM2_6188 or NCGM2_3448 or NCGM2_5975

22. 5,10-methylenetetrahydromethanopterin:glycine hydroxymethyltransferase (MNXR18595_i), EC 2.1.2.-, 2.1.2.1
   H2O + glycine + 5,10-methylenetetrahydromethanopterin(3-) <-> L-serine + 5,6,7,8-tetrahydromethanopterin(3-)  (intracellular)
   Genes: NCGM2_0990 or NCGM2_3450 or NCGM2_6188

23. L-Serine:glyoxylate aminotransferase (MNXR5465_i), EC 2.6.1.45
   L-serine + glyoxylate <-> glycine + 3-hydroxypyruvate  (intracellular)
   Genes: NCGM2_0990 or NCGM2_3450 or NCGM2_6188

24. acetyl-CoA:phosphate acetyltransferase (MNXR4502_i), EC 2.3.1.8
   CoA + acetyl phosphate(2-) <-> acetyl-CoA(4-) + phosphate  (intracellular)
   Genes: NCGM2_1608

25. Acetate:CoA ligase (AMP-forming) (MNXR453_i), EC 6.2.1.1
   diphosphate(3-) + AMP + acetyl-CoA(4-) <-> CoA + acetate + ATP  (intracellular)
   Genes: NCGM2_0806 or NCGM2_1665 or NCGM2_3563

26. ATP:acetate phosphotransferase (MNXR390_i), EC 2.7.2.1, 2.7.2.15
   acetyl phosphate(2-) + ADP <-> acetate + ATP  (intracellular)
   Genes: NCGM2_1609

Genes: NCGM2_5639, NCGM2_4766, NCGM2_0378, NCGM2_0400, NCGM2_0806, NCGM2_1665, NCGM2_3563, NCGM2_0292, NCGM2_4278, NCGM2_0559, NCGM2_2657, NCGM2_0990, NCGM2_3450, NCGM2_6188, NCGM2_3448, NCGM2_5975, NCGM2_2384, NCGM2_1608, NCGM2_1609, NCGM2_4818, NCGM2_5952, NCGM2_2671, NCGM2_1275, NCGM2_2383, NCGM2_6194, NCGM2_0719, NCGM2_0720, NCGM2_0721, NCGM2_4759, NCGM2_4760, NCGM2_0978, NCGM2_3129, NCGM2_5481, NCGM2_0498, NCGM2_0500, NCGM2_0700, NCGM2_2478, NCGM2_3259, NCGM2_4553, NCGM2_4554, NCGM2_4555, NCGM2_5353, NCGM2_5354, NCGM2_5355